Fatty acid oxidation in Campylobacter coli 1948
Subsystem of AGORA2 Campylobacter coli 1948, a genome-scale metabolic model of Campylobacter coli 1948, version 2.01. It holds 3 reactions and 6 genes.

- acyl carrier protein + Acetyl-CoA <-> Acetyl-ACP + CoA in the cytosol. Acetyl Coenzyme A Acp Transacylase (EC 2.3.1.38), encoded by CCO61_RS07960 and (CCO61_RS01645 or CCO61_RS05600). MetaNetX MNXR35617.
- (S)-3-Hydroxyacyl-CoA + NAD+ <-> 3-Oxoacyl-CoA + H+ + NADH in the cytosol. (3S)-3-Hydroxyacyl-CoA:NAD+ oxidoreductase, encoded by WP_002792712.1.
- O2 + Palmitoyl-CoA (n-C16:0CoA) + All-trans-Retinol -> Retinyl Palmitate + CoA + H2O in the cytosol. Palmitoyl-CoA:retinol O-acyltransferase, encoded by CCO61_RS04675 or WP_002820108.1.